1267754.3 (emmamglass/PATHGENN): genome-scale metabolic model of Corynebacterium urealyticum DSM 7111
File 1267754.3.sbml in the GitHub repository emmamglass/PATHGENN.

The model has 1000 reactions, 1077 metabolites and 689 genes. Metabolites by compartment: cytosol 1038, extracellular 39.
The model file names no subsystems; reactions are grouped by the subsystem or pathway that their identifiers have in BiGG, VMH, KEGG or MetaCyc, so a group may be only a fragment of its pathway.

Subsystems (reactions, genes):
- Reactions with no subsystem: 88, 78
- Purine metabolism: 78, 79
- Pyrimidine metabolism: 56, 42
- Exchange and demand reactions: 46, 0
- Transport: 36, 0
- Fatty acid biosynthesis: 34, 16
- Glycolysis / Gluconeogenesis: 26, 27
- Glycine, serine and threonine metabolism: 24, 26
- Porphyrin and chlorophyll metabolism: 22, 29
- Nicotinate and nicotinamide metabolism: 21, 20
- Metabolism of xenobiotics by cytochrome P450: 20, 3
- Arginine and proline metabolism: 19, 18
- Alanine, aspartate and glutamate metabolism: 19, 27
- Phenylalanine, tyrosine and tryptophan biosynthesis: 17, 19
- Ubiquinone and other terpenoid-quinone biosynthesis: 17, 16
- Valine, leucine and isoleucine biosynthesis: 17, 11
- Pentose phosphate pathway: 15, 16
- One carbon pool by folate: 15, 13
- Phenylalanine metabolism: 14, 31
- Fatty acid elongation: 14, 11
- Cysteine and methionine metabolism: 14, 16
- Terpenoid backbone biosynthesis: 14, 11
- Amino sugar and nucleotide sugar metabolism: 13, 9
- Folate biosynthesis: 13, 14
- Pantothenate and CoA biosynthesis: 12, 10
- Glycerophospholipid metabolism: 12, 12
- Histidine metabolism: 11, 14
- Starch and sucrose metabolism: 11, 10
- Citrate cycle (TCA cycle): 11, 12
- Lysine biosynthesis: 10, 15
- Valine, leucine and isoleucine degradation: 10, 18
- Carotenoid biosynthesis: 10, 3
- Thiamine metabolism: 9, 8
- Riboflavin metabolism: 9, 7
- Fatty Acid Degradation: 9, 22
- Pyruvate metabolism: 8, 13
- Streptomycin biosynthesis: 8, 10
- Peptidoglycan biosynthesis: 8, 9
- Fructose and mannose metabolism: 8, 11
- Glycerolipid metabolism: 7, 13
- Benzoate degradation: 7, 10
- Methane metabolism: 7, 7
- Steroid biosynthesis: 7, 1
- Limonene and pinene degradation: 7, 10
- Sulfur metabolism: 7, 11
- Vitamin B6 metabolism: 7, 4
- Drug metabolism - other enzymes: 6, 6
- Nitrogen metabolism: 6, 10
- Glucosinolate biosynthesis: 6, 1
- Selenocompound metabolism: 5, 17
- Glyoxylate and dicarboxylate metabolism: 5, 13
- Galactose metabolism: 5, 6
- Biosynthesis of unsaturated fatty acids: 5, 4
- Drug metabolism - cytochrome P450: 5, 4
- Glutathione metabolism: 4, 6
- Propanoate metabolism: 4, 4
- beta-Alanine metabolism: 4, 14
- Biotin metabolism: 4, 3
- D-Glutamine and D-glutamate metabolism: 4, 5
- Tryptophan metabolism: 4, 7
- Aminobenzoate degradation: 4, 7
- Tyrosine metabolism: 3, 5
- Pentose and glucuronate interconversions: 3, 3
- fatty acid beta-oxidation II (peroxisome): 3, 8
- Lipopolysaccharide biosynthesis: 3, 3
- Lysine degradation: 3, 6
- D-Alanine metabolism: 3, 5
- Chloroalkane and chloroalkene degradation: 3, 5
- Nitrotoluene degradation: 3, 1
- phytyl diphosphate biosynthesis: 3, 1
- alpha-Linolenic acid metabolism: 3, 1
- Biosynthesis of siderophore group nonribosomal peptides: 2, 2
- Aminoacyl-tRNA biosynthesis: 2, 3
- molybdenum cofactor biosynthesis: 2, 9
- Steroid degradation: 2, 2
- Geraniol degradation: 2, 6
- Butirosin and neomycin biosynthesis: 2, 2
- Carbon fixation in photosynthetic organisms: 2, 2
- Inositol phosphate metabolism: 2, 2
- Primary bile acid biosynthesis: 2, 1
- Taurine and hypotaurine metabolism: 2, 2
- Cyanoamino acid metabolism: 2, 2
- Naphthalene degradation: 2, 2
- superpathway of cytosolic glycolysis (plants), pyruvate dehydrogenase and TCA cycle: 1, 5
- superpathway of seleno-compound metabolism: 1, 1
- cyanate degradation: 1, 2
- unsaturated, even numbered fatty acid beta-oxidation: 1, 6
- pyruvate fermentation to acetate and lactate I: 1, 4
- Caprolactam degradation: 1, 1
- Styrene degradation: 1, 3
- acetyl-CoA fermentation to butanoate II: 1, 2
- Sphingolipid metabolism: 1, 1
- Biosynthesis of ansamycins: 1, 1
- N-Glycan biosynthesis: 1, 1
- Lipoic acid metabolism: 1, 1
- methanol oxidation to carbon dioxide: 1, 2
- Phosphonate and phosphinate metabolism: 1, 1
- Carbon fixation pathways in prokaryotes: 1, 1
- Ether lipid metabolism: 1, 1
- Phenylpropanoid biosynthesis: 1, 2
- Retinol metabolism: 1, 2
- Bisphenol degradation: 1, 1
- S-methyl-5'-thioadenosine degradation III: 1, 1
- enterobacterial common antigen biosynthesis: 1, 1
- iron reduction and absorption: 1, 0
- L-lysine biosynthesis I: 1, 0
- coenzyme B/coenzyme M regeneration II (ferredoxin-dependent): 1, 0
- poly(ribitol phosphate) wall teichoic acid biosynthesis I (B. subtilis): 1, 0
- Toluene degradation: 1, 0
- rubber biosynthesis: 1, 0
- coenzyme B/coenzyme M regeneration IV (H2-dependent): 1, 0

Biomass reaction Biomass Reaction: 0.4 Protein biosynthesis + 0.15 RNA transcription + 0.05 DNA replication + 0.05 Lipid + 0.2 Cell Wall polymer + 0.2 Cofactor Pool + 20 H2O + 20 ATP => Biomass + 20 ADP + 20 Phosphate